One subsystem of S. cerevisiae genome-scale model (behzadk/ParaGEM), a genome-scale metabolic model of Saccharomyces cerevisiae S288C: 11 reactions and 16 genes.

reaction | equation | compartment | EC | gene rule | PMID
Phosphoglucomutase-1 | D-ribose 1-phosphate_C5H11O8P <=> D-ribose 5-phosphate_C5H11O8P | cytoplasm | 5.4.2.2 | PGM1 or PGM2 or PRM15 | -
Ribose-5-phosphate isomerase | D-ribulose 5-phosphate_C5H11O8P <=> D-ribose 5-phosphate_C5H11O8P | cytoplasm | 5.3.1.6 | RKI1 | -
Transketolase 1 | D-ribose 5-phosphate_C5H11O8P + D-xylulose 5-phosphate_C5H11O8P <=> D-glyceraldehyde 3-phosphate_C3H7O6P + sedoheptulose 7-phosphate_C7H15O10P | cytoplasm | 2.2.1.1 | TKL2 or TKL1 | -
Transaldolase | D-glyceraldehyde 3-phosphate_C3H7O6P + sedoheptulose 7-phosphate_C7H15O10P <=> D-erythrose 4-phosphate_C4H9O7P + beta-D-fructofuranose 6-phosphate_C6H13O9P | cytoplasm | 2.2.1.2 | NQM1 or TAL1 | -
Transketolase 1 | D-erythrose 4-phosphate_C4H9O7P + D-xylulose 5-phosphate_C5H11O8P <=> D-glyceraldehyde 3-phosphate_C3H7O6P + beta-D-fructofuranose 6-phosphate_C6H13O9P | cytoplasm | 2.2.1.1 | TKL2 or TKL1 | -
Phosphoglucomutase-1 | D-glucose 1-phosphate_C6H13O9P <=> alpha-D-glucose 6-phosphate_C6H13O9P | cytoplasm | 5.4.2.2 | PGM1 or PGM2 or PRM15 | -
Probable ribokinase | ATP_C10H16N5O13P3 + D-ribose_C5H10O5 => ADP_C10H15N5O10P2 + D-ribose 5-phosphate_C5H11O8P | cytoplasm | 2.7.1.15 | RBK1 | -
Probable ribokinase | ATP_C10H16N5O13P3 + deoxyribose_C5H10O4 => 2-deoxy-D-ribose 5-phosphate_C5H11O7P + ADP_C10H15N5O10P2 | cytoplasm | 2.7.1.15 | RBK1 | -
Probable 6-phosphogluconolactonase 1 | 6-O-phosphono-D-glucono-1,5-lactone_C6H11O9P => 6-phospho-D-gluconate_C6H13O10P | cytoplasm | 3.1.1.31 | SOL2 or SOL4 or SOL3 or SOL1 | -
6-phosphogluconate dehydrogenase, decarboxylating 1 | 6-phospho-D-gluconate_C6H13O10P + NADP(+)_C21H28N7O17P3 => CO2_CO2 + D-ribulose 5-phosphate_C5H11O8P + NADPH_C21H30N7O17P3 | cytoplasm | 1.1.1.44 | GND2 or GND1 | -
Ribulose-phosphate 3-epimerase | D-ribulose 5-phosphate_C5H11O8P <=> D-xylulose 5-phosphate_C5H11O8P | cytoplasm | 5.1.3.1 | RPE1 | -

Genes: GND2, GND1, PGM1, PGM2, PRM15, RBK1, RKI1, RPE1, SOL2, SOL4, SOL3, SOL1, NQM1, TAL1, TKL2, TKL1

Subsystem: Pentose phosphate pathway